AGORA 1.03 Micrococcus luteus NCTC 2665: NAD metabolism
Organism: Micrococcus luteus NCTC 2665
22 reactions and 11 genes.

- L-aspartate(1-) + FMN -> Reduced FMN + H+ + Iminoaspartate in the cytosol. L-aspartate oxidase, no gene assigned.
- Dihydroxyacetone phosphate + Iminoaspartate -> 2 H2O + phosphate + quinolinate(2-) in the cytosol. quinolinate synthase (EC 2.5.1.72), encoded by 465515.4.peg.1505.
- 2 H+ + 5-Phospho-alpha-D-ribose 1-diphosphate + quinolinate(2-) -> CO2 + Nicotinate D-ribonucleotide + Diphosphate in the cytosol. Nicotinate-Nucleotide Diphosphorylase (Carboxylating) (EC 2.4.2.19), encoded by 465515.4.peg.1506.
- ATP + H+ + Nicotinate D-ribonucleotide -> Deamino-NAD+ + Diphosphate in the cytosol. Nicotinate-Nucleotide Adenylyltransferase (EC 2.7.7.1, 2.7.7.18), encoded by 465515.4.peg.971.
- ATP + Deamino-NAD+ + Ammonium -> AMP + H+ + NAD+ + Diphosphate in the cytosol. NAD synthase (nh3) (EC 6.3.1.5, 6.3.5.1), encoded by 465515.4.peg.172.
- ATP + Deamino-NAD+ + L-glutamine + H2O -> AMP + L-glutamate(1-) + H+ + NAD+ + Diphosphate in the cytosol. NAD Synthase (Glutamine-Hydrolysing) (EC 6.3.5.1), no gene assigned.
- Deamino-NAD+ + H2O <-> AMP + 2 H+ + Nicotinate D-ribonucleotide in the cytosol. Deamino-NAD+ Nucleotidohydrolase, no gene assigned.
- 5,6-Dimethylbenzimidazole + Nicotinate D-ribonucleotide -> N1-(5-Phospho-alpha-D-ribosyl)-5,6-dimethylbenzimidazole + H+ + Nicotinate in the cytosol. Nicotinate-nucleotide dimethylbenzimidazole phosphoribosyltransferase (EC 2.4.2.21), encoded by unknown gene.
- ATP + H2O + Nicotinate + 5-Phospho-alpha-D-ribose 1-diphosphate -> ADP + Nicotinate D-ribonucleotide + phosphate + Diphosphate in the cytosol. nicotinic acid mononucleotide pyrophosphorylase (EC 6.3.4.21), no gene assigned.
- H2O + Nicotinate D-ribonucleotide -> Nicotinate D-ribonucleoside + phosphate in the cytosol. Nicotinate D-Ribonucleotide Phosphohydrolase (EC 3.1.3.-, 3.1.3.5), no gene assigned.
- ATP + Nicotinate D-ribonucleoside -> ADP + H+ + Nicotinate D-ribonucleotide in the cytosol. Nicotinate D-Ribonucleoside Kinase (EC 2.7.1.173), no gene assigned.
- Nicotinate D-ribonucleotide + Diphosphate <-> H+ + Nicotinate + 5-Phospho-alpha-D-ribose 1-diphosphate in the cytosol. Nicotinate D-Ribonucleotide:Pyrophosphate Phosphoribosyltransferase, no gene assigned.
- H+ + Nicotinate + 5-Phospho-alpha-D-ribose 1-diphosphate -> Nicotinate D-ribonucleotide + Diphosphate in the cytosol. NAPRTase (EC 2.4.2.11), encoded by g.1629.peg.2149.
- H+ + Nicotinate + alpha-D-Ribose 1-phosphate <-> Nicotinate D-ribonucleoside + phosphate in the cytosol. nucleotide phosphatase (EC 2.4.2.1), encoded by g.1629.peg.1996.
- L-aspartate(1-) + NADP+ -> 2 H+ + Iminoaspartate + NADPH in the cytosol. L-aspartate:nad[c]P+ oxidoreductase (deaminating), no gene assigned.
- ATP + NAD+ -> ADP + H+ + NADP+ in the cytosol. NAD Kinase (EC 2.7.1.23), encoded by g.1629.peg.205.
- dTTP + NAD+ -> dTDP + H+ + NADP+ in the cytosol. NAD kinase (dTTP) (EC 2.7.1.23), encoded by g.1629.peg.205.
- ATP + H+ + NMN -> NAD+ + Diphosphate in the cytosol. nicotinamide-nucleotide adenylyltransferase (EC 2.7.7.1, 2.7.7.18), encoded by g.1629.peg.1698 or g.1629.peg.2179.
- H2O + NMN -> Ammonium + Nicotinate D-ribonucleotide in the cytosol. nicotinamide-nucleotide amidase (EC 3.5.1.42), no gene assigned.
- ADP + H+ + NMN -> ATP + N-Ribosylnicotinamide in the cytosol. NMN phosphatase, encoded by g.1629.peg.1578.
- phosphate + N-Ribosylnicotinamide <-> H+ + Nicotinamide + alpha-D-Ribose 1-phosphate in the cytosol. Purine-Nucleoside Phosphorylase (EC 2.4.2, 2.4.2.1), encoded by g.1629.peg.1996.
- H2O + Nicotinamide -> Nicotinate + Ammonium in the cytosol. nicotinamidase (EC 3.5.1.19), encoded by g.1629.peg.2162.

Genes: g.1629.peg.205, 465515.4.peg.172, g.1629.peg.2149, g.1629.peg.1698, g.1629.peg.2179, g.1629.peg.1578, g.1629.peg.2162, 465515.4.peg.971, 465515.4.peg.1506, g.1629.peg.1996, 465515.4.peg.1505